Lactobacillus agilis strain UMNLA4 (Tjmoutinho/Lactobacillus): Pyrimidine metabolism
Organism: Ligilactobacillus agilis
43 reactions and 36 genes.
The model file names no subsystems; reactions are grouped by the subsystem or pathway that their identifiers have in BiGG, VMH, KEGG or MetaCyc, so a group may be only a fragment of its pathway.

1. ATP:CMP phosphotransferase, EC 2.7.4.14, 2.7.4.25
   ATP + CMP + H+ <=> ADP + CDP  (cytosol)
   Genes: 1601_._13_._peg_._1641

2. 2'-Deoxycytidine diphosphate:oxidized-thioredoxin 2'-oxidoreductase, EC 1.17.4.1
   CDP + trdrd => H2O + dCDP + trdox  (cytosol)
   Genes: 1601_._13_._peg_._2125 and 1601_._13_._peg_._2126 and 1601_._13_._peg_._2127

3. ATP:dCMP phosphotransferase, EC 2.7.4.14, 2.7.4.25
   ATP + H+ + dCMP <=> ADP + dCDP  (cytosol)
   Genes: 1601_._13_._peg_._1641

4. NADPH:oxidized-thioredoxin oxidoreductase, EC 1.6.4.5, 1.8.1.9
   NADPH + H+ + trdox <=> NADP + trdrd  (cytosol)
   Genes: 1601_._13_._peg_._1015 or 1601_._13_._peg_._334

5. 2'-Deoxyuridine 5'-triphosphate:oxydized-thioredoxin 2'-oxidoreductase, EC 1.17.4.2
   CTP + trdrd => H2O + dCTP + trdox  (cytosol)
   Genes: 1601_._13_._peg_._447

6. 2'-Deoxyuridine 5'-triphosphate:oxydized-thioredoxin 2'-oxidoreductase, EC 1.17.4.2
   UTP + trdrd => H2O + dUTP + trdox  (cytosol)
   Genes: 1601_._13_._peg_._447

7. dUTP nucleotidohydrolase, EC 3.6.1.19, 3.6.1.23
   H2O + dUTP => PPi + 2 H+ + dUMP  (cytosol)
   Genes: 1601_._13_._peg_._672 or (1601_._13_._peg_._150 or 1601_._13_._peg_._945)

8. ATP:deoxyuridine 5'-phosphotransferase, EC 2.7.1.21
   ATP + Deoxyuridine <=> ADP + H+ + dUMP  (cytosol)
   Genes: 1601_._13_._peg_._17

9. ATP:dUMP phosphotransferase, EC 2.7.4.4, 2.7.4.9
   ATP + H+ + dUMP <=> ADP + dUDP  (cytosol)
   Genes: 1601_._13_._peg_._522

10. 2'-Deoxyuridine 5'-monophosphate phosphohydrolase, EC 3.1.3.5
   H2O + dUMP => Phosphate + Deoxyuridine  (cytosol)
   Genes: 1601_._13_._peg_._1813

11. deoxyuridine:orthophosphate 2-deoxy-D-ribosyltransferase, EC 2.4.2.1, 2.4.2.23, 2.4.2.3
   Phosphate + Deoxyuridine <=> Uracil + deoxyribose-1-phosphate  (cytosol)
   Genes: 1601_._13_._peg_._840 or 1601_._13_._peg_._844

12. 5,6-Dihydrouracil:NAD+ oxidoreductase, EC 1.3.1.1
   NAD + Hydrouracil <=> NADH + H+ + Uracil  (cytosol)
   Genes: 1601_._13_._peg_._198

13. uracil hydro-lyase (adding D-ribose 5-phosphate;pseudouridine-5'-phosphate-forming), EC 3.2.-.-, 4.2.1.70
   Uracil + ribose-5-phosphate => H2O + Pseudouridine 5'-phosphate  (cytosol)
   Genes: 1601_._13_._peg_._1302 and 1601_._13_._peg_._1450 and 1601_._13_._peg_._341

14. UMP:diphosphate phospho-alpha-D-ribosyltransferase, EC 2.4.2.9
   Uracil + PRPP => PPi + H+ + UMP  (cytosol)
   Genes: 1601_._13_._peg_._13 and 1601_._13_._peg_._1449

15. Uridine 5'-monophosphate phosphohydrolase, EC 3.1.3.5
   H2O + UMP => Phosphate + Uridine  (cytosol)
   Genes: 1601_._13_._peg_._1813

16. Uridine:phosphate alpha-D-ribosyltransferase, EC 2.4.2.2, 2.4.2.3
   Phosphate + Uridine <=> Uracil + Ribose 1-phosphate  (cytosol)
   Genes: 1601_._13_._peg_._844

17. Cytidine:orthophosphate alpha-D-ribosyltransferase, EC 2.4.2.2
   Phosphate + Cytidine <=> Cytosine + Ribose 1-phosphate  (cytosol)
   Genes: 1601_._13_._peg_._844

18. GTP:uridine 5'-phosphotransferase, EC 2.7.1.48
   GTP + Uridine <=> GDP + H+ + UMP  (cytosol)
   Genes: 1601_._13_._peg_._2243

19. ATP:UMP phosphotransferase, EC 2.7.4.14, 2.7.4.22, 2.7.4.4
   ATP + H+ + UMP <=> ADP + UDP  (cytosol)
   Genes: 1601_._13_._peg_._769 or 1601_._13_._peg_._522

20. ATP:uridine 5'-phosphotransferase, EC 2.7.1.48
   ATP + Uridine <=> ADP + H+ + UMP  (cytosol)
   Genes: 1601_._13_._peg_._2243

21. ITP:uridine 5'-phosphotransferase, EC 2.7.1.48
   ITP + Uridine <=> H+ + IDP + UMP  (cytosol)
   Genes: 1601_._13_._peg_._2243

22. ITP:cytidine 5'-phosphotransferase, EC 2.7.1.48
   ITP + Cytidine <=> CMP + H+ + IDP  (cytosol)
   Genes: 1601_._13_._peg_._1641

23. 5,10-Methylenetetrahydrofolate:dUMP C-methyltransferase, EC 2.1.1.45
   5-10-Methylenetetrahydrofolate + dUMP => dTMP + Dihydrofolate  (cytosol)
   Genes: 1601_._13_._peg_._2093

24. Thymidylate 5'-phosphohydrolase, EC 3.1.3.35, 3.1.3.5
   H2O + dTMP => Phosphate + Thymidine  (cytosol)
   Genes: 1601_._13_._peg_._1813

25. ATP:thymidine 5'-phosphotransferase, EC 2.7.1.21
   ATP + Thymidine <=> ADP + H+ + dTMP  (cytosol)
   Genes: 1601_._13_._peg_._17

26. ATP:dTMP phosphotransferase, EC 2.7.4.12, 2.7.4.13, 2.7.4.9
   ATP + H+ + dTMP <=> ADP + dTDP  (cytosol)
   Genes: 1601_._13_._peg_._2135

27. 2'-Deoxyuridine 5'-diphosphate:oxidized-thioredoxin 2'-oxidoreductase, EC 1.17.4.1
   UDP + trdrd => H2O + dUDP + trdox  (cytosol)
   Genes: 1601_._13_._peg_._2125 and 1601_._13_._peg_._2126 and 1601_._13_._peg_._2127

28. 2'-Deoxycytidine 5'-monophosphate phosphohydrolase, EC 3.1.3.-, 3.1.3.5
   H2O + dCMP => Phosphate + Deoxycytidine  (cytosol)
   Genes: 1601_._13_._peg_._1813

29. Deoxycytidine aminohydrolase, EC 3.5.4.14, 3.5.4.5
   H2O + H+ + Deoxycytidine => NH3 + Deoxyuridine  (cytosol)
   Genes: 1601_._13_._peg_._240

30. dCMP aminohydrolase, EC 3.5.4.12
   H2O + H+ + dCMP => NH3 + dUMP  (cytosol)
   Genes: 1601_._13_._peg_._1223

31. Orotidine-5'-phosphate:diphosphate phospho-alpha-D-ribosyl-transferase, EC 2.4.2.10
   PRPP + Orotate => PPi + H+ + Orotidylic acid  (cytosol)
   Genes: 1601_._13_._peg_._1441 or 1601_._13_._peg_._827

32. orotidine-5'-phosphate carboxy-lyase (UMP-forming), EC 4.1.1.23
   H+ + Orotidylic acid => CO2 + UMP  (cytosol)
   Genes: 1601_._13_._peg_._1442

33. (S)-Dihydroorotate amidohydrolase, EC 3.5.2.3
   H2O + S-Dihydroorotate <=> H+ + N-Carbamoyl-L-aspartate  (cytosol)
   Genes: 1601_._13_._peg_._1446

34. Cytidine-5'-monophosphate phosphohydrolase, EC 3.1.3.5, 3.1.3.91
   H2O + CMP => Phosphate + Cytidine  (cytosol)
   Genes: 1601_._13_._peg_._1813

35. GTP:cytidine 5'-phosphotransferase, EC 2.7.1.-, 2.7.1.48
   GTP + Cytidine <=> GDP + CMP + H+  (cytosol)
   Genes: 1601_._13_._peg_._2243

36. ATP:cytidine 5'-phosphotransferase, EC 2.7.1.-, 2.7.1.213, 2.7.1.48
   ATP + Cytidine <=> ADP + CMP + H+  (cytosol)
   Genes: 1601_._13_._peg_._2243

37. UTP:cytidine 5'-phosphotransferase, EC 2.7.1.48
   UTP + Cytidine <=> UDP + CMP + H+  (cytosol)
   Genes: 1601_._13_._peg_._2243

38. Cytidine aminohydrolase, EC 3.5.4.5
   H2O + H+ + Cytidine => NH3 + Uridine  (cytosol)
   Genes: 1601_._13_._peg_._240

39. UTP:L-glutamine amido-ligase (ADP-forming), EC 6.3.4.2
   H2O + ATP + L-Glutamine + UTP => ADP + Phosphate + L-Glutamate + CTP + 2 H+  (cytosol)
   Genes: 1601_._13_._peg_._568 or 1601_._13_._peg_._2080

40. UTP:ammonia ligase(ADP-forming), EC 6.3.4.2
   ATP + NH3 + UTP <=> ADP + Phosphate + CTP + 2 H+  (cytosol)
   Genes: 1601_._13_._peg_._568 or 1601_._13_._peg_._2080

41. hydrogen-carbonate:L-glutamine amido-ligase (ADP-forming, carbamate-phosphorylating), EC 6.3.5.5
   H2O + 2 ATP + L-Glutamine + H2CO3 => 2 ADP + Phosphate + L-Glutamate + 2 H+ + Carbamoylphosphate  (cytosol)
   Genes: 1601_._13_._peg_._1444 and 1601_._13_._peg_._1445

42. Carbamoyl-phosphate:L-aspartate carbamoyltransferase, EC 2.1.3.2
   L-Aspartate + Carbamoylphosphate => Phosphate + H+ + N-Carbamoyl-L-aspartate  (cytosol)
   Genes: 1601_._13_._peg_._1447

43. 5,6-Dihydrothymine:NAD+ oxidoreductase, EC 1.3.1.1
   NAD + Dihydrothymine <=> NADH + H+ + Thymine  (cytosol)
   Genes: 1601_._13_._peg_._198

Genes: 1601_._13_._peg_._1641, 1601_._13_._peg_._1813, 1601_._13_._peg_._447, 1601_._13_._peg_._1442, 1601_._13_._peg_._1223, 1601_._13_._peg_._1441, 1601_._13_._peg_._827, 1601_._13_._peg_._1446, 1601_._13_._peg_._2243, 1601_._13_._peg_._17, 1601_._13_._peg_._198, 1601_._13_._peg_._1302, 1601_._13_._peg_._1450, 1601_._13_._peg_._341, 1601_._13_._peg_._13, 1601_._13_._peg_._1449, 1601_._13_._peg_._568, 1601_._13_._peg_._2080, 1601_._13_._peg_._1447, 1601_._13_._peg_._1444, 1601_._13_._peg_._1445, 1601_._13_._peg_._844, 1601_._13_._peg_._522, 1601_._13_._peg_._240, 1601_._13_._peg_._2125, 1601_._13_._peg_._2126, 1601_._13_._peg_._2127, 1601_._13_._peg_._769, 1601_._13_._peg_._840, 1601_._13_._peg_._672, 1601_._13_._peg_._150, 1601_._13_._peg_._945, 1601_._13_._peg_._2135, 1601_._13_._peg_._1015, 1601_._13_._peg_._334, 1601_._13_._peg_._2093